A KEGG organism pathway
Organism: Salicibibacter kimchii (Prokaryotes > Bacteria > Bacilli > Salicibibacter)
Genes are placed on KEGG's reference pathway by orthology. The organism may not use every step.
Only part of this genome's gene assignments is listed here.

Reaction sequence 1:
(1) L-Glutamyl-tRNA(Glu) => (S)-4-Amino-5-oxopentanoate. L-Glutamyl-tRNA(Glu) + NADPH + H+ <=> (S)-4-Amino-5-oxopentanoate + tRNA(Glu) + NADP+ (R04109, EC 1.2.1.70). Catalysed by glutamyl-tRNA reductase: DT065_07020.
(2) (S)-4-Amino-5-oxopentanoate => 5-Aminolevulinate. 5-Aminolevulinate <=> (S)-4-Amino-5-oxopentanoate (R02272, EC 5.4.3.8). Catalysed by glutamate-1-semialdehyde 2,1-aminomutase: DT065_06595, hemL (DT065_06995), DT065_17770.
(3) 5-Aminolevulinate => Porphobilinogen. 2 5-Aminolevulinate <=> Porphobilinogen + 2 H2O (R00036, EC 4.2.1.24). Catalysed by porphobilinogen synthase: DT065_07000.
(4) Porphobilinogen => Hydroxymethylbilane. 4 Porphobilinogen + H2O <=> Hydroxymethylbilane + 4 Ammonia (R00084, EC 2.5.1.61). Catalysed by hydroxymethylbilane synthase: DT065_07010.
(5) Hydroxymethylbilane => Uroporphyrinogen III. Hydroxymethylbilane <=> Uroporphyrinogen III + H2O (R03165, EC 4.2.1.75). Catalysed by uroporphyrinogen-III synthase: DT065_07005, DT065_13680; uroporphyrinogen III methyltransferase / synthase: cobA (DT065_05735).
(6) Uroporphyrinogen III => Coproporphyrinogen III. Uroporphyrinogen III <=> Coproporphyrinogen III + 4 CO2 (R03197, EC 4.1.1.37). Catalysed by uroporphyrinogen decarboxylase: DT065_18330.
(7) Coproporphyrinogen III => Coproporphyrin III. Coproporphyrinogen III + 3 Oxygen <=> Coproporphyrin III + 3 Hydrogen peroxide (R04178, EC 1.3.3.15). Catalysed by protoporphyrinogen/coproporphyrinogen III oxidase: hemG (DT065_18340).
(8) Coproporphyrin III => Fe-coproporphyrin III. Fe-coproporphyrin III + 2 H+ <=> Coproporphyrin III + Fe2+ (R11329, EC 4.99.1.9). Catalysed by protoporphyrin/coproporphyrin ferrochelatase: hemH (DT065_18335).
(9) Fe-coproporphyrin III => Heme. Fe-coproporphyrin III + 2 Hydrogen peroxide <=> Heme + 2 CO2 + 4 H2O (R11522, EC 1.3.98.5). Catalysed by hydrogen peroxide-dependent heme synthase: DT065_10725.

Reaction sequence 2:
(1) UMP <=> UDP. ATP + UMP <=> ADP + UDP (R00158, EC 2.7.4.22). Catalysed by uridylate kinase: DT065_03140.
(2) UDP <=> UTP. ATP + UDP <=> ADP + UTP (R00156, EC 2.7.4.6). Catalysed by nucleoside-diphosphate kinase: DT065_01865.
(3) UTP => CTP. ATP + UTP + Ammonia <=> ADP + Orthophosphate + CTP (R00571, EC 6.3.4.2). Catalysed by CTP synthase: DT065_10485. Alternatively: ATP + UTP + L-Glutamine + H2O <=> ADP + Orthophosphate + CTP + L-Glutamate (R00573, EC 6.3.4.2). Catalysed by CTP synthase: DT065_10485.
(4) CTP <=> CDP. ATP + CDP <=> ADP + CTP (R00570, EC 2.7.4.6). Catalysed by nucleoside-diphosphate kinase: DT065_01865.

Reaction sequence 3:
(1) L-Valine <=> 3-Methyl-2-oxobutanoic acid. L-Valine + 2-Oxoglutarate <=> 3-Methyl-2-oxobutanoic acid + L-Glutamate (R01214, EC 2.6.1.42). Catalysed by branched-chain amino acid aminotransferase: ilvE (DT065_07100), DT065_09590.
(2) 3-Methyl-2-oxobutanoic acid => 2-Dehydropantoate. 5,10-Methylenetetrahydrofolate + 3-Methyl-2-oxobutanoic acid + H2O <=> Tetrahydrofolate + 2-Dehydropantoate (R01226, EC 2.1.2.11). Catalysed by 3-methyl-2-oxobutanoate hydroxymethyltransferase: panB (DT065_08035).
(3) 2-Dehydropantoate => (R)-Pantoate. (R)-Pantoate + NADP+ <=> 2-Dehydropantoate + NADPH + H+ (R02472, EC 1.1.1.169). Catalysed by 2-dehydropantoate 2-reductase: DT065_02485, DT065_12465.
(4) New starting compound: L-Aspartate => beta-Alanine. L-Aspartate <=> beta-Alanine + CO2 (R00489, EC 4.1.1.11). Catalysed by aspartate 1-decarboxylase: panD (DT065_08040).
(5) (R)-Pantoate + beta-Alanine => Pantothenate. ATP + (R)-Pantoate + beta-Alanine <=> AMP + Diphosphate + Pantothenate (R02473, EC 6.3.2.1). Catalysed by pantoate--beta-alanine ligase: DT065_02005.

Reaction sequence 4:
(1) Pantothenate => D-4'-Phosphopantothenate. ATP + Pantothenate <=> ADP + D-4'-Phosphopantothenate (R03018, EC 2.7.1.33). Catalysed by type III pantothenate kinase: DT065_11655.
(2) D-4'-Phosphopantothenate => (R)-4'-Phosphopantothenoyl-L-cysteine. CTP + D-4'-Phosphopantothenate + L-Cysteine <=> CMP + Diphosphate + (R)-4'-Phosphopantothenoyl-L-cysteine (R04231, EC 6.3.2.5). Catalysed by phosphopantothenoylcysteine decarboxylase / phosphopantothenate---cysteine ligase: coaBC (DT065_04975).
(3) (R)-4'-Phosphopantothenoyl-L-cysteine => Pantetheine 4'-phosphate. (R)-4'-Phosphopantothenoyl-L-cysteine <=> Pantetheine 4'-phosphate + CO2 (R03269, EC 4.1.1.36). Catalysed by phosphopantothenoylcysteine decarboxylase / phosphopantothenate---cysteine ligase: coaBC.
(4) Pantetheine 4'-phosphate => Dephospho-CoA. ATP + Pantetheine 4'-phosphate <=> Diphosphate + Dephospho-CoA (R03035, EC 2.7.7.3). Catalysed by pantetheine-phosphate adenylyltransferase: DT065_05265.
(5) Dephospho-CoA => CoA. ATP + Dephospho-CoA <=> ADP + CoA (R00130, EC 2.7.1.24). Catalysed by dephospho-CoA kinase: DT065_07450.

Reaction sequence 5 (genes listed for only part of it):
(1) Pimeloyl-[acyl-carrier protein] => 8-Amino-7-oxononanoate. Pimeloyl-[acyl-carrier protein] + L-Alanine <=> 8-Amino-7-oxononanoate + Acyl-carrier protein + CO2 (R10124, EC 2.3.1.47). Catalysed by 8-amino-7-oxononanoate synthase: bioF (DT065_18010).
(2) New starting compound: Pimeloyl-CoA => 8-Amino-7-oxononanoate. Pimeloyl-CoA + L-Alanine <=> 8-Amino-7-oxononanoate + CoA + CO2 (R03210, EC 2.3.1.47). Catalysed by 8-amino-7-oxononanoate synthase: bioF.
(3) 8-Amino-7-oxononanoate => 7,8-Diaminononanoate. Reaction R03231.
- Alternative to step 3: 8-Amino-7-oxononanoate => 7,8-Diaminononanoate. L-Lysine + 8-Amino-7-oxononanoate <=> L-2-Aminoadipate 6-semialdehyde + 7,8-Diaminononanoate (R10699, EC 2.6.1.105). Catalysed by lysine---8-amino-7-oxononanoate aminotransferase: DT065_18015.
(4) 7,8-Diaminononanoate => Dethiobiotin. ATP + 7,8-Diaminononanoate + CO2 <=> ADP + Orthophosphate + Dethiobiotin (R03182, EC 6.3.3.3). Catalysed by dethiobiotin synthetase: DT065_18005.
(5) Dethiobiotin => Biotin. Dethiobiotin + Sulfur donor + 2 S-Adenosyl-L-methionine + 2 e- + 2 H+ <=> Biotin + 2 L-Methionine + 2 5'-Deoxyadenosine (R01078, EC 2.8.1.6). Catalysed by biotin synthase: DT065_18000.

Reaction sequence 6:
(1) GTP => (8S)-3',8-Cyclo-7,8-dihydroguanosine 5'-triphosphate. GTP + S-Adenosyl-L-methionine + Reduced acceptor <=> (8S)-3',8-Cyclo-7,8-dihydroguanosine 5'-triphosphate + 5'-Deoxyadenosine + L-Methionine + Acceptor (R09394, EC 4.1.99.22). Catalysed by GTP 3',8-cyclase: moaA (DT065_13610).
(2) (8S)-3',8-Cyclo-7,8-dihydroguanosine 5'-triphosphate => Precursor Z. (8S)-3',8-Cyclo-7,8-dihydroguanosine 5'-triphosphate + H2O <=> Precursor Z + Diphosphate (R11372, EC 4.6.1.17). Catalysed by cyclic pyranopterin monophosphate synthase: moaC (DT065_13595).
(3) Precursor Z => Molybdopterin. Precursor Z + 2 Thiocarboxy-[sulfur-carrier protein] <=> Molybdopterin + 2 Sulfur-carrier protein (R09395, EC 2.8.1.12). Catalysed by molybdopterin synthase catalytic subunit: DT065_13630.
(4) Molybdopterin => Adenylated molybdopterin. ATP + Molybdopterin <=> Diphosphate + Adenylated molybdopterin (R09726, EC 2.7.7.75). Catalysed by molybdopterin adenylyltransferase: DT065_13605.
(5) Adenylated molybdopterin => Molybdoenzyme molybdenum cofactor. Adenylated molybdopterin + Molybdate <=> Molybdoenzyme molybdenum cofactor + AMP + H2O (R09735, EC 2.10.1.1). Catalysed by molybdopterin molybdotransferase: DT065_13620.

Reaction sequence 7:
(1) IMP => N6-(1,2-Dicarboxyethyl)-AMP. GTP + IMP + L-Aspartate <=> GDP + Orthophosphate + N6-(1,2-Dicarboxyethyl)-AMP (R01135, EC 6.3.4.4). Catalysed by adenylosuccinate synthase: DT065_10875.
(2) N6-(1,2-Dicarboxyethyl)-AMP => AMP. N6-(1,2-Dicarboxyethyl)-AMP <=> Fumarate + AMP (R01083, EC 4.3.2.2). Catalysed by adenylosuccinate lyase: DT065_17020.
(3) AMP => ADP. ATP + AMP <=> 2 ADP (R00127, EC 2.7.4.3). Catalysed by adenylate kinase: DT065_12025.
(4) ADP => ATP. ATP + NDP <=> ADP + Nucleoside triphosphate (R00331, EC 2.7.4.6). Catalysed by nucleoside-diphosphate kinase: DT065_01865.

Reaction sequence 8:
(1) Tetrahydrofolate => 5,10-Methylenetetrahydrofolate. 5,10-Methylenetetrahydrofolate + Glycine + H2O <=> Tetrahydrofolate + L-Serine (R00945, EC 2.1.2.1). Catalysed by glycine hydroxymethyltransferase: DT065_10395.
(2) 5,10-Methylenetetrahydrofolate <=> 5,10-Methenyltetrahydrofolate. 5,10-Methylenetetrahydrofolate + NADP+ <=> 5,10-Methenyltetrahydrofolate + NADPH (R01220, EC 1.5.1.5). Catalysed by methylenetetrahydrofolate dehydrogenase (NADP+) / methenyltetrahydrofolate cyclohydrolase: DT065_01325.
(3) 5,10-Methenyltetrahydrofolate <=> 10-Formyltetrahydrofolate. 5,10-Methenyltetrahydrofolate + H2O <=> 10-Formyltetrahydrofolate + H+ (R01655, EC 3.5.4.9). Catalysed by methylenetetrahydrofolate dehydrogenase (NADP+) / methenyltetrahydrofolate cyclohydrolase: DT065_01325.
(4) 10-Formyltetrahydrofolate => Tetrahydrofolate. Tetrahydrofolate + Formate + ATP <=> ADP + Orthophosphate + 10-Formyltetrahydrofolate (R00943, EC 6.3.4.3). Catalysed by formate--tetrahydrofolate ligase: DT065_07350, DT065_14925.

Reaction sequence 9:
(1) Octanoyl-[acp] => [Glycine cleavage system H]-N6-octanoyl-L-lysine. Octanoyl-[acp] + Glycine cleavage system H <=> [Glycine cleavage system H]-N6-octanoyl-L-lysine + Acyl-carrier protein (R12428, EC 2.3.1.181). Catalysed by lipoyl(octanoyl) transferase: DT065_01210.
(2) [Glycine cleavage system H]-N6-octanoyl-L-lysine => Dihydrolipoylprotein. [Glycine cleavage system H]-N6-octanoyl-L-lysine + [Fe-S] cluster scaffold protein carrying a [4Fe-4S]2+ cluster + 2 S-Adenosyl-L-methionine + 2 Reduced [2Fe-2S] ferredoxin + 8 H+ <=> Dihydrolipoylprotein + [Fe-S] cluster scaffold protein + 2 Hydrogen sulfide + 4 Fe2+ + 2 L-Methionine + 2 5'-Deoxyadenosine + 2 Oxidized [2Fe-2S] ferredoxin (R12424, EC 2.8.1.8). Catalysed by lipoyl synthase: lipA (DT065_09050).
(3) Dihydrolipoylprotein => Enzyme N6-(dihydrolipoyl)lysine. Dihydrolipoylprotein + Lipoyl-carrier protein E2 <=> Glycine cleavage system H + Enzyme N6-(dihydrolipoyl)lysine (R12432, EC 2.3.1.204). Catalysed by lipoyl-[GcvH]:protein N-lipoyltransferase: DT065_10720.

Reaction sequence 10 (genes listed for only part of it):
(1) L-Glutamate => L-Glutamyl-tRNA(Glu). tRNA(Glu) + L-Glutamate + ATP <=> L-Glutamyl-tRNA(Glu) + Diphosphate + AMP (R05578, EC 6.1.1.24). Catalysed by nondiscriminating glutamyl-tRNA synthetase: DT065_11815.
(2) L-Glutamyl-tRNA(Glu) => (S)-4-Amino-5-oxopentanoate. Reaction R04109 (DT065_07020), as in step 1 of reaction sequence 1.
(3) (S)-4-Amino-5-oxopentanoate => 5-Aminolevulinate. Reaction R02272 (DT065_06595, hemL, DT065_17770), as in step 2 of reaction sequence 1.
(4) 5-Aminolevulinate => Porphobilinogen. Reaction R00036 (DT065_07000), as in step 3 of reaction sequence 1.
(5) Porphobilinogen => Hydroxymethylbilane. Reaction R00084 (DT065_07010), as in step 4 of reaction sequence 1.
(6) Hydroxymethylbilane => Uroporphyrinogen III. Reaction R03165 (DT065_07005, DT065_13680, cobA), as in step 5 of reaction sequence 1.
(7) Uroporphyrinogen III => Coproporphyrinogen III. Reaction R03197 (DT065_18330), as in step 6 of reaction sequence 1.
(8) Coproporphyrinogen III => Protoporphyrinogen IX. Reaction R03220 or R06895.
(9) Protoporphyrinogen IX => Protoporphyrin. Protoporphyrinogen IX + 3 Oxygen <=> Protoporphyrin + 3 Hydrogen peroxide (R03222, EC 1.3.3.4). Catalysed by protoporphyrinogen/coproporphyrinogen III oxidase: hemG.
(10) Protoporphyrin => Heme. Protoporphyrin + Fe2+ <=> Heme + 2 H+ (R00310, EC 4.98.1.1). Catalysed by protoporphyrin/coproporphyrin ferrochelatase: hemH.

Reaction sequence 11 (genes listed for only part of it):
(1) GTP => 2,5-Diamino-6-(5-phospho-D-ribosylamino)pyrimidin-4(3H)-one. GTP + 4 H2O <=> Formate + 2,5-Diamino-6-(5-phospho-D-ribosylamino)pyrimidin-4(3H)-one + 2 Orthophosphate (R00425, EC 3.5.4.25). Catalysed by 3,4-dihydroxy 2-butanone 4-phosphate synthase / GTP cyclohydrolase II: DT065_10095.
(2) 2,5-Diamino-6-(5-phospho-D-ribosylamino)pyrimidin-4(3H)-one => 5-Amino-6-(5'-phosphoribosylamino)uracil. 2,5-Diamino-6-(5-phospho-D-ribosylamino)pyrimidin-4(3H)-one + H2O <=> 5-Amino-6-(5'-phosphoribosylamino)uracil + Ammonia (R03459, EC 3.5.4.26). Catalysed by diaminohydroxyphosphoribosylaminopyrimidine deaminase / 5-amino-6-(5-phosphoribosylamino)uracil reductase: ribD (DT065_10105).
(3) 5-Amino-6-(5'-phosphoribosylamino)uracil => 5-Amino-6-(5'-phospho-D-ribitylamino)uracil. 5-Amino-6-(5'-phospho-D-ribitylamino)uracil + NADP+ <=> 5-Amino-6-(5'-phosphoribosylamino)uracil + NADPH + H+ (R03458, EC 1.1.1.193). Catalysed by diaminohydroxyphosphoribosylaminopyrimidine deaminase / 5-amino-6-(5-phosphoribosylamino)uracil reductase: ribD.
(4) 5-Amino-6-(5'-phospho-D-ribitylamino)uracil => 5-Amino-6-(1-D-ribitylamino)uracil. Reaction R07280.
(5) New starting compound: D-Ribulose 5-phosphate => L-3,4-Dihydroxybutan-2-one 4-phosphate. D-Ribulose 5-phosphate <=> L-3,4-Dihydroxybutan-2-one 4-phosphate + Formate (R07281, EC 4.1.99.12). Catalysed by 3,4-dihydroxy 2-butanone 4-phosphate synthase / GTP cyclohydrolase II: DT065_10095.
(6) 5-Amino-6-(1-D-ribitylamino)uracil + L-3,4-Dihydroxybutan-2-one 4-phosphate => 6,7-Dimethyl-8-(D-ribityl)lumazine. 5-Amino-6-(1-D-ribitylamino)uracil + L-3,4-Dihydroxybutan-2-one 4-phosphate <=> 6,7-Dimethyl-8-(D-ribityl)lumazine + 2 H2O + Orthophosphate (R04457, EC 2.5.1.78). Catalysed by 6,7-dimethyl-8-ribityllumazine synthase: DT065_10090.
(7) 6,7-Dimethyl-8-(D-ribityl)lumazine => Riboflavin. 2 6,7-Dimethyl-8-(D-ribityl)lumazine <=> Riboflavin + 5-Amino-6-(1-D-ribitylamino)uracil (R00066, EC 2.5.1.9). Catalysed by riboflavin synthase: DT065_10100.
(8) Riboflavin => FMN. ATP + Riboflavin <=> ADP + FMN (R00549, EC 2.7.1.26). Catalysed by riboflavin kinase / FMN adenylyltransferase: ribF (DT065_03060), DT065_14165, DT065_14230, DT065_15185.
(9) FMN => FAD. ATP + FMN <=> Diphosphate + FAD (R00161, EC 2.7.7.2). Catalysed by riboflavin kinase / FMN adenylyltransferase: ribF, DT065_14165, DT065_14230, DT065_15185.

Reaction sequence 12 (genes listed for only part of it):
(1) Malonyl-[acyl-carrier protein] => Malonyl-[acp] methyl ester. Reaction R09543.
(2) Malonyl-[acp] methyl ester => 3-Ketoglutaryl-[acp] methyl ester. Malonyl-[acp] methyl ester + Malonyl-[acyl-carrier protein] <=> 3-Ketoglutaryl-[acp] methyl ester + CO2 + Acyl-carrier protein (R10115, EC 2.3.1.179). Catalysed by 3-oxoacyl-[acyl-carrier-protein] synthase II: fabF (DT065_06420).
(3) 3-Ketoglutaryl-[acp] methyl ester => 3-Hydroxyglutaryl-[acp] methyl ester. 3-Ketoglutaryl-[acp] methyl ester + NADPH + H+ <=> 3-Hydroxyglutaryl-[acp] methyl ester + NADP+ (R10116, EC 1.1.1.100). Catalysed by 3-oxoacyl-[acyl-carrier protein] reductase: DT065_02465, DT065_02960, DT065_03610, DT065_04560, DT065_04720, DT065_04885, DT065_07905, DT065_13215.
(4) 3-Hydroxyglutaryl-[acp] methyl ester => Enoylglutaryl-[acp] methyl ester. 3-Hydroxyglutaryl-[acp] methyl ester <=> Enoylglutaryl-[acp] methyl ester + H2O (R10117, EC 4.2.1.59). Catalysed by 3-hydroxyacyl-[acyl-carrier-protein] dehydratase: fabZ (DT065_10240).
(5) Enoylglutaryl-[acp] methyl ester => Glutaryl-[acp] methyl ester. Enoylglutaryl-[acp] methyl ester + NADPH + H+ <=> Glutaryl-[acp] methyl ester + NADP+ (R10118, EC 1.3.1.10). Catalysed by enoyl-[acyl-carrier protein] reductase I: fabI (DT065_06250).
(6) Glutaryl-[acp] methyl ester => 3-Ketopimeloyl-[acp] methyl ester. Glutaryl-[acp] methyl ester + Malonyl-[acyl-carrier protein] <=> 3-Ketopimeloyl-[acp] methyl ester + CO2 + Acyl-carrier protein (R10119, EC 2.3.1.179). Catalysed by 3-oxoacyl-[acyl-carrier-protein] synthase II: fabF.
(7) 3-Ketopimeloyl-[acp] methyl ester => 3-Hydroxypimeloyl-[acp] methyl ester. 3-Ketopimeloyl-[acp] methyl ester + NADPH + H+ <=> 3-Hydroxypimeloyl-[acp] methyl ester + NADP+ (R10120, EC 1.1.1.100). Catalysed by 3-oxoacyl-[acyl-carrier protein] reductase: DT065_02465, DT065_02960, DT065_03610, DT065_04560, DT065_04720, DT065_04885, DT065_07905, DT065_13215.
(8) 3-Hydroxypimeloyl-[acp] methyl ester => Enoylpimeloyl-[acp] methyl ester. 3-Hydroxypimeloyl-[acp] methyl ester <=> Enoylpimeloyl-[acp] methyl ester + H2O (R10121, EC 4.2.1.59). Catalysed by 3-hydroxyacyl-[acyl-carrier-protein] dehydratase: fabZ.
(9) Enoylpimeloyl-[acp] methyl ester => Pimeloyl-[acyl-carrier protein] methyl ester. Enoylpimeloyl-[acp] methyl ester + NADPH + H+ <=> Pimeloyl-[acyl-carrier protein] methyl ester + NADP+ (R10122, EC 1.3.1.10). Catalysed by enoyl-[acyl-carrier protein] reductase I: fabI.
(10) Pimeloyl-[acyl-carrier protein] methyl ester => Pimeloyl-[acyl-carrier protein]. Reaction R09725.

Reaction sequence 13 (genes listed for only part of it):
(1) Sulfur-carrier protein => Adenylyl-[sulfur-carrier protein]. Sulfur-carrier protein + ATP <=> Adenylyl-[sulfur-carrier protein] + Diphosphate (R07459, EC 2.7.7.73). Catalysed by sulfur carrier protein ThiS adenylyltransferase: DT065_09380.
(2) Adenylyl-[sulfur-carrier protein] => Thiocarboxy-[sulfur-carrier protein]. [Enzyme]-S-sulfanylcysteine + Adenylyl-[sulfur-carrier protein] + Reduced acceptor <=> AMP + Thiocarboxy-[sulfur-carrier protein] + [Enzyme]-cysteine + Acceptor (R07461, EC 2.8.1.4). Catalysed by tRNA uracil 4-sulfurtransferase: DT065_08000.
(3) New starting compound: Glycine => Iminoglycine. Glycine + Oxygen <=> Iminoglycine + Hydrogen peroxide (R07463, EC 1.4.3.19). Catalysed by glycine oxidase: thiO (DT065_09395).
(4) 1-Deoxy-D-xylulose 5-phosphate + Iminoglycine + Thiocarboxy-[sulfur-carrier protein] => 2-[(2R,5Z)-2-Carboxy-4-methylthiazol-5(2H)-ylidene]ethyl phosphate. 1-Deoxy-D-xylulose 5-phosphate + Iminoglycine + Thiocarboxy-[sulfur-carrier protein] <=> 2-[(2R,5Z)-2-Carboxy-4-methylthiazol-5(2H)-ylidene]ethyl phosphate + Sulfur-carrier protein + 2 H2O (R10247, EC 2.8.1.10). Catalysed by thiazole synthase: DT065_09385.
(5) 2-[(2R,5Z)-2-Carboxy-4-methylthiazol-5(2H)-ylidene]ethyl phosphate <=> 2-(2-Carboxy-4-methylthiazol-5-yl)ethyl phosphate (R09977, EC 5.3.99.10). Catalysed by thiazole tautomerase (transcriptional regulator TenI): DT065_09400.
(6) New starting compound: Aminoimidazole ribotide => 4-Amino-2-methyl-5-(phosphooxymethyl)pyrimidine. Reaction R03472.
(7) 4-Amino-2-methyl-5-(phosphooxymethyl)pyrimidine => 4-Amino-5-hydroxymethyl-2-methylpyrimidine diphosphate. ATP + 4-Amino-2-methyl-5-(phosphooxymethyl)pyrimidine <=> ADP + 4-Amino-5-hydroxymethyl-2-methylpyrimidine diphosphate (R04509, EC 2.7.4.7). Catalysed by hydroxymethylpyrimidine/phosphomethylpyrimidine kinase: thiD (DT065_14500).
(8) 4-Amino-5-hydroxymethyl-2-methylpyrimidine diphosphate + 2-(2-Carboxy-4-methylthiazol-5-yl)ethyl phosphate => Thiamin monophosphate. 4-Amino-5-hydroxymethyl-2-methylpyrimidine diphosphate + 2-(2-Carboxy-4-methylthiazol-5-yl)ethyl phosphate <=> Thiamin monophosphate + Diphosphate + CO2 (R10712, EC 2.5.1.3). Catalysed by thiamine-phosphate pyrophosphorylase: thiE (DT065_01015).
(9) Thiamin monophosphate => Thiamin diphosphate. ATP + Thiamin monophosphate <=> ADP + Thiamin diphosphate (R00617, EC 2.7.4.16). Catalysed by thiamine-monophosphate kinase: thiL (DT065_16335).

Reaction sequence 14 (genes listed for only part of it):
(1) GTP => 2,5-Diamino-6-(5-phospho-D-ribosylamino)pyrimidin-4(3H)-one. Reaction R00425 (DT065_10095), as in step 1 of reaction sequence 11.
(2) 2,5-Diamino-6-(5-phospho-D-ribosylamino)pyrimidin-4(3H)-one => Dihydroneopterin phosphate. Reaction R11072.
(3) Dihydroneopterin phosphate => 7,8-Dihydroneopterin. Reaction R04621.
(4) 7,8-Dihydroneopterin => 6-(Hydroxymethyl)-7,8-dihydropterin. 7,8-Dihydroneopterin <=> Glycolaldehyde + 6-(Hydroxymethyl)-7,8-dihydropterin (R03504, EC 4.1.2.25). Catalysed by 7,8-dihydroneopterin aldolase/epimerase/oxygenase: folB (DT065_11680).
(5) 6-(Hydroxymethyl)-7,8-dihydropterin => 6-Hydroxymethyl-7,8-dihydropterin diphosphate. ATP + 6-(Hydroxymethyl)-7,8-dihydropterin <=> AMP + 6-Hydroxymethyl-7,8-dihydropterin diphosphate (R03503, EC 2.7.6.3). Catalysed by 2-amino-4-hydroxy-6-hydroxymethyldihydropteridine diphosphokinase: folK (DT065_11685).
(6) From the product of step 4: 6-(Hydroxymethyl)-7,8-dihydropterin => Dihydropteroate. 6-(Hydroxymethyl)-7,8-dihydropterin + 4-Aminobenzoate <=> Dihydropteroate + H2O (R03066, EC 2.5.1.15). Catalysed by dihydropteroate synthase: folP (DT065_11675).
(7) From the product of step 5: 6-Hydroxymethyl-7,8-dihydropterin diphosphate => Dihydropteroate. 6-Hydroxymethyl-7,8-dihydropterin diphosphate + 4-Aminobenzoate <=> Diphosphate + Dihydropteroate (R03067, EC 2.5.1.15). Catalysed by dihydropteroate synthase: folP.
(8) Dihydropteroate => Dihydrofolate. ATP + Dihydropteroate + L-Glutamate <=> ADP + Orthophosphate + Dihydrofolate (R02237, EC 6.3.2.12, 6.3.2.17). Catalysed by dihydrofolate synthase / folylpolyglutamate synthase: DT065_06965.
(9) Dihydrofolate <=> Tetrahydrofolate. Tetrahydrofolate + NAD+ <=> Dihydrofolate + NADH + H+ (R00936, EC 1.5.1.3). Catalysed by dihydrofolate reductase: DT065_09070. Alternatively: Tetrahydrofolate + NADP+ <=> Dihydrofolate + NADPH + H+ (R00939, EC 1.5.1.3). Catalysed by dihydrofolate reductase: DT065_09070.

Reaction sequence 15 (genes listed for only part of it):
(1) L-Tryptophan => L-Formylkynurenine. L-Tryptophan + Oxygen <=> L-Formylkynurenine (R00678, EC 1.13.11.11). Catalysed by tryptophan 2,3-dioxygenase: kynA (DT065_12245).
(2) L-Formylkynurenine => L-Kynurenine. L-Formylkynurenine + H2O <=> Formate + L-Kynurenine (R01959, EC 3.5.1.9). Catalysed by arylformamidase: DT065_05565, kynB (DT065_12240).
(3) L-Kynurenine => 3-Hydroxy-L-kynurenine. Reaction R01960.
(4) 3-Hydroxy-L-kynurenine => 3-Hydroxyanthranilate. 3-Hydroxy-L-kynurenine + H2O <=> 3-Hydroxyanthranilate + L-Alanine (R02668, EC 3.7.1.3). Catalysed by kynureninase: kynU (DT065_12235).
(5) 3-Hydroxyanthranilate => 2-Amino-3-carboxymuconate semialdehyde. 3-Hydroxyanthranilate + Oxygen <=> 2-Amino-3-carboxymuconate semialdehyde (R02665, EC 1.13.11.6). Catalysed by 3-hydroxyanthranilate 3,4-dioxygenase: DT065_13760.
(6) 2-Amino-3-carboxymuconate semialdehyde => Quinolinate. Quinolinate + H2O <=> 2-Amino-3-carboxymuconate semialdehyde (R04293). Non-enzymatic.
(7) Quinolinate => Nicotinate D-ribonucleotide. Nicotinate D-ribonucleotide + Diphosphate + CO2 <=> Quinolinate + 5-Phospho-alpha-D-ribose 1-diphosphate (R03348, EC 2.4.2.19). Catalysed by nicotinate-nucleotide pyrophosphorylase (carboxylating): DT065_13510.
(8) Nicotinate D-ribonucleotide => Deamino-NAD+. ATP + Nicotinate D-ribonucleotide <=> Diphosphate + Deamino-NAD+ (R03005, EC 2.7.7.18). Catalysed by nicotinate-nucleotide adenylyltransferase: DT065_00585.
(9) Deamino-NAD+ => NAD+. ATP + Deamino-NAD+ + Ammonia <=> AMP + Diphosphate + NAD+ (R00189, EC 6.3.1.5). Catalysed by NAD+ synthase: DT065_02650.

Reaction sequence 16:
(1) L-Glutamine => Carbamoyl phosphate. 2 ATP + L-Glutamine + HCO3- + H2O <=> 2 ADP + Orthophosphate + L-Glutamate + Carbamoyl phosphate (R00575, EC 6.3.5.5). Catalysed by carbamoyl-phosphate synthase large subunit: DT065_05060, DT065_06440; carbamoyl-phosphate synthase small subunit: DT065_06445.
(2) Carbamoyl phosphate => N-Carbamoyl-L-aspartate. Carbamoyl phosphate + L-Aspartate <=> Orthophosphate + N-Carbamoyl-L-aspartate (R01397, EC 2.1.3.2). Catalysed by aspartate carbamoyltransferase catalytic subunit: DT065_05065.
(3) N-Carbamoyl-L-aspartate => (S)-Dihydroorotate. (S)-Dihydroorotate + H2O <=> N-Carbamoyl-L-aspartate (R01993, EC 3.5.2.3). Catalysed by dihydroorotase: DT065_06640.
(4) (S)-Dihydroorotate => Orotate. (S)-Dihydroorotate + NAD+ <=> Orotate + H+ + NADH (R01869, EC 1.3.1.14). Catalysed by dihydroorotate dehydrogenase (NAD+) catalytic subunit: DT065_05050.
(5) Orotate + 5-Phospho-alpha-D-ribose 1-diphosphate => Orotidine 5'-phosphate. Orotidine 5'-phosphate + Diphosphate <=> Orotate + 5-Phospho-alpha-D-ribose 1-diphosphate (R01870, EC 2.4.2.10). Catalysed by orotate phosphoribosyltransferase: DT065_05040.
(6) Orotidine 5'-phosphate => UMP. Orotidine 5'-phosphate <=> UMP + CO2 (R00965, EC 4.1.1.23). Catalysed by orotidine-5'-phosphate decarboxylase: DT065_05045.

Reaction sequence 17 (genes listed for only part of it):
(1) Chorismate => 3-[(1-Carboxyvinyl)oxy]benzoate. Chorismate <=> 3-[(1-Carboxyvinyl)oxy]benzoate + H2O (R10666, EC 4.2.1.151). Catalysed by chorismate dehydratase: DT065_01855.
(2) 3-[(1-Carboxyvinyl)oxy]benzoate => 6-Amino-6-deoxyfutalosine. S-Adenosyl-L-methionine + 3-[(1-Carboxyvinyl)oxy]benzoate + H2O <=> 6-Amino-6-deoxyfutalosine + L-Methionine + HCO3- (R10667, EC 2.5.1.120). Catalysed by aminodeoxyfutalosine synthase: DT065_08895.
(3) 6-Amino-6-deoxyfutalosine => Futalosine. Reaction R10695.
(4) Futalosine => Dehypoxanthine futalosine. Futalosine + H2O <=> Dehypoxanthine futalosine + Hypoxanthine (R08587, EC 3.2.2.26). Catalysed by futalosine hydrolase: DT065_15475.
(5) Dehypoxanthine futalosine => Cyclic dehypoxanthine futalosine. Dehypoxanthine futalosine + S-Adenosyl-L-methionine <=> Cyclic dehypoxanthine futalosine + 5'-Deoxyadenosine + L-Methionine (R08588, EC 1.21.98.1). Catalysed by cyclic dehypoxanthinyl futalosine synthase: mqnC (DT065_07425).
(6) Cyclic dehypoxanthine futalosine => 1,4-Dihydroxy-6-naphthoate. Cyclic dehypoxanthine futalosine <=> 1,4-Dihydroxy-6-naphthoate + Glycerone (R08589, EC 4.1.99.29). Catalysed by 5,8-dihydroxy-2-naphthoate synthase: DT065_15480.

Further reactions:
- Uroporphyrinogen III => Precorrin 2. 2 S-Adenosyl-L-methionine + Uroporphyrinogen III <=> 2 S-Adenosyl-L-homocysteine + Precorrin 2 (R03194, EC 2.1.1.107). Catalysed by uroporphyrinogen III methyltransferase / synthase: cobA.
- 1,4-Dihydroxy-2-naphthoyl-CoA => 1,4-Dihydroxy-2-naphthoate. 1,4-Dihydroxy-2-naphthoyl-CoA + H2O <=> 1,4-Dihydroxy-2-naphthoate + CoA (R07262, EC 3.1.2.28). Catalysed by 1,4-dihydroxy-2-naphthoyl-CoA hydrolase: DT065_02720.
- Demethylmenaquinol => Menaquinol. Demethylmenaquinol + S-Adenosyl-L-methionine <=> Menaquinol + S-Adenosyl-L-homocysteine (R09736, EC 2.1.1.163). Catalysed by demethylmenaquinone methyltransferase / 2-methoxy-6-polyprenyl-1,4-benzoquinol methylase: DT065_01840.
- 4-Hydroxybenzoate + all-trans-Polyprenyl diphosphate => 4-Hydroxy-3-polyprenylbenzoate. all-trans-Polyprenyl diphosphate + 4-Hydroxybenzoate <=> 4-Hydroxy-3-polyprenylbenzoate + Diphosphate (R05000, EC 2.5.1.39). Catalysed by 4-hydroxybenzoate polyprenyltransferase: DT065_01845.
- 4-Hydroxy-3-polyprenylbenzoate => 2-Polyprenylphenol. 2-Polyprenylphenol + CO2 <=> 4-Hydroxy-3-polyprenylbenzoate (R04985, EC 4.1.1.98). Catalysed by 4-hydroxy-3-polyprenylbenzoate decarboxylase: DT065_16950; flavin prenyltransferase: DT065_01850.
- 2-Methoxy-6-all-trans-polyprenyl-1,4-benzoquinol => 5-Methoxy-2-methyl-3-(all-trans-polyprenyl)benzene-1,4-diol. S-Adenosyl-L-methionine + 2-Methoxy-6-all-trans-polyprenyl-1,4-benzoquinol <=> S-Adenosyl-L-homocysteine + 5-Methoxy-2-methyl-3-(all-trans-polyprenyl)benzene-1,4-diol (R09737, EC 2.1.1.201). Catalysed by demethylmenaquinone methyltransferase / 2-methoxy-6-polyprenyl-1,4-benzoquinol methylase: DT065_01840.
- D-Glucose 1-phosphate => UDP-glucose. UTP + D-Glucose 1-phosphate <=> Diphosphate + UDP-glucose (R00289, EC 2.7.7.9). Catalysed by UTP--glucose-1-phosphate uridylyltransferase: galU (DT065_10020).
- UDP-glucose => UDP-glucuronate. UDP-glucose + H2O + 2 NAD+ <=> UDP-glucuronate + 2 NADH + 2 H+ (R00286, EC 1.1.1.22). Catalysed by UDPglucose 6-dehydrogenase: DT065_10015.
- 2-Oxo-3-hydroxy-4-phosphobutanoate <=> O-Phospho-4-hydroxy-L-threonine. O-Phospho-4-hydroxy-L-threonine + 2-Oxoglutarate <=> 2-Oxo-3-hydroxy-4-phosphobutanoate + L-Glutamate (R05085, EC 2.6.1.52). Catalysed by phosphoserine aminotransferase: DT065_18270.
- (2R)-O-Phospho-3-sulfolactate => (2R)-3-Sulfolactate. (2R)-O-Phospho-3-sulfolactate + H2O <=> (2R)-3-Sulfolactate + Orthophosphate (R05789, EC 3.1.3.71). Catalysed by 2-phosphosulfolactate phosphatase: DT065_04545, DT065_04705.
- Iminoaspartate => Quinolinate. Quinolinate + 2 H2O + Orthophosphate <=> Iminoaspartate + Glycerone phosphate (R04292, EC 2.5.1.72). Catalysed by quinolinate synthase: DT065_13515.
- 3-Aminopropanal => beta-Alanine. 3-Aminopropanal + NAD+ + H2O <=> beta-Alanine + NADH + H+ (R00904, EC 1.2.1.3). Catalysed by aldehyde dehydrogenase (NAD+): DT065_06055, DT065_14125, DT065_14460.
- 8-Amino-7-(carboxyamino)nonanoate => Dethiobiotin. 8-Amino-7-(carboxyamino)nonanoate + ATP <=> Dethiobiotin + ADP + Orthophosphate (R12934, EC 6.3.3.3). Catalysed by dethiobiotin synthetase: DT065_18005.
- [Lipoyl-carrier protein E2]-N6-octanoyl-L-lysine => Enzyme N6-(dihydrolipoyl)lysine. [Lipoyl-carrier protein E2]-N6-octanoyl-L-lysine + [Fe-S] cluster scaffold protein carrying a [4Fe-4S]2+ cluster + 2 S-Adenosyl-L-methionine + 2 Reduced [2Fe-2S] ferredoxin + 8 H+ <=> Enzyme N6-(dihydrolipoyl)lysine + [Fe-S] cluster scaffold protein + 2 Hydrogen sulfide + 4 Fe2+ + 2 L-Methionine + 2 5'-Deoxyadenosine + 2 Oxidized [2Fe-2S] ferredoxin (R12423, EC 2.8.1.8). Catalysed by lipoyl synthase: lipA.
- D-Ribose 5-phosphate + D-Glyceraldehyde 3-phosphate + L-Glutamine => Pyridoxal phosphate. D-Ribose 5-phosphate + D-Glyceraldehyde 3-phosphate + L-Glutamine <=> Pyridoxal phosphate + L-Glutamate + 3 H2O + Orthophosphate (R10089, EC 4.3.3.6). Catalysed by pyridoxal 5'-phosphate synthase pdxS subunit: DT065_11070; pyridoxal 5'-phosphate synthase pdxT subunit: DT065_11075.
- Chorismate => 4-Amino-4-deoxychorismate. Chorismate + L-Glutamine <=> 4-Amino-4-deoxychorismate + L-Glutamate (R01716, EC 2.6.1.85). Catalysed by para-aminobenzoate synthetase component II: DT065_11670; para-aminobenzoate synthetase / 4-amino-4-deoxychorismate lyase: pabB (DT065_02320).
- 4-Amino-4-deoxychorismate => 4-Aminobenzoate. 4-Amino-4-deoxychorismate <=> 4-Aminobenzoate + Pyruvate (R05553, EC 4.1.3.38). Catalysed by para-aminobenzoate synthetase / 4-amino-4-deoxychorismate lyase: pabB.
- Phylloquinone => Phylloquinol. Phylloquinone + NADH + H+ <=> Phylloquinol + NAD+ (R03816, EC 1.6.5.2). Catalysed by NAD(P)H dehydrogenase (quinone): DT065_06610; NAD(P)H dehydrogenase (quinone): DT065_09185, DT065_15635.
- Heme => Heme O. Heme + H2O + trans,trans-Farnesyl diphosphate <=> Heme O + Diphosphate (R07411, EC 2.5.1.141). Catalysed by heme o synthase: DT065_05365.
- Heme O => Heme A. Heme O + H2O + 2 Acceptor <=> Heme A + 2 Reduced acceptor (R07412, EC 1.17.99.9). Catalysed by heme a synthase: DT065_05370.
- GTP => 7,8-Dihydroneopterin 3'-triphosphate. GTP + H2O <=> 7,8-Dihydroneopterin 3'-triphosphate + Formate (R00424, EC 3.5.4.16). Catalysed by GTP cyclohydrolase IA: folE (DT065_01825).
- 7,8-Dihydroneopterin 3'-triphosphate => 6-Pyruvoyltetrahydropterin. 7,8-Dihydroneopterin 3'-triphosphate <=> 6-Pyruvoyltetrahydropterin + Triphosphate (R04286, EC 4.2.3.12). Catalysed by 6-pyruvoyltetrahydropterin/6-carboxytetrahydropterin synthase: queD (DT065_16845).
- 4-Methyl-5-(2-phosphooxyethyl)thiazole + 4-Amino-5-hydroxymethyl-2-methylpyrimidine diphosphate => Thiamin monophosphate. 4-Amino-5-hydroxymethyl-2-methylpyrimidine diphosphate + 4-Methyl-5-(2-phosphooxyethyl)thiazole <=> Diphosphate + Thiamin monophosphate (R03223, EC 2.5.1.3). Catalysed by thiamine-phosphate pyrophosphorylase: thiE.
- Menaquinone => Menaquinol. Menaquinone + H+ + NADH <=> Menaquinol + NAD+ (R02964, EC 1.6.5.2). Catalysed by NAD(P)H dehydrogenase (quinone): DT065_06610; NAD(P)H dehydrogenase (quinone): DT065_09185, DT065_15635.
- NAD+ => NADP+. ATP + NAD+ <=> ADP + NADP+ (R00104, EC 2.7.1.23). Catalysed by NAD+ kinase: DT065_06265.
- Dihydrofolate <=> Folate. Dihydrofolate + NAD+ <=> Folate + NADH + H+ (R02235, EC 1.5.1.3). Catalysed by dihydrofolate reductase: DT065_09070.
- Folate => Tetrahydrofolate. Tetrahydrofolate + 2 NAD+ <=> Folate + 2 NADH + 2 H+ (R00937, EC 1.5.1.3). Catalysed by dihydrofolate reductase: DT065_09070.
- Tetrahydrofolate <=> THF-L-glutamate. ATP + Tetrahydrofolate + L-Glutamate <=> ADP + Orthophosphate + THF-L-glutamate (R00942, EC 6.3.2.17). Catalysed by dihydrofolate synthase / folylpolyglutamate synthase: DT065_06965.
- Folate => Tetrahydrofolate. Tetrahydrofolate + 2 NADP+ <=> Folate + 2 NADPH + 2 H+ (R00940, EC 1.5.1.3). Catalysed by dihydrofolate reductase: DT065_09070.
- Dihydrofolate <=> Folate. Dihydrofolate + NADP+ <=> Folate + NADPH + H+ (R02236, EC 1.5.1.3). Catalysed by dihydrofolate reductase: DT065_09070.
- UDP-glucuronate <=> UDP-D-galacturonate (R01385, EC 5.1.3.6). Catalysed by UDP-glucuronate 4-epimerase: DT065_04240.
- Thiamine => 5-(2-Hydroxyethyl)-4-methylthiazole + 4-Amino-5-hydroxymethyl-2-methylpyrimidine. Thiamine + H2O <=> 4-Amino-5-hydroxymethyl-2-methylpyrimidine + 5-(2-Hydroxyethyl)-4-methylthiazole + H+ (R02133, EC 3.5.99.2). Catalysed by thiaminase (transcriptional activator TenA): tenA (DT065_09215), tenA (DT065_13830), tenA (DT065_18035).
- 4-Amino-5-hydroxymethyl-2-methylpyrimidine => 4-Amino-2-methyl-5-(phosphooxymethyl)pyrimidine. ATP + 4-Amino-5-hydroxymethyl-2-methylpyrimidine <=> ADP + 4-Amino-2-methyl-5-(phosphooxymethyl)pyrimidine (R03471, EC 2.7.1.49). Catalysed by hydroxymethylpyrimidine/phosphomethylpyrimidine kinase: thiD.
- 5-(2-Hydroxyethyl)-4-methylthiazole => 4-Methyl-5-(2-phosphooxyethyl)thiazole. ATP + 5-(2-Hydroxyethyl)-4-methylthiazole <=> ADP + 4-Methyl-5-(2-phosphooxyethyl)thiazole (R04448, EC 2.7.1.50). Catalysed by hydroxyethylthiazole kinase: DT065_17515.
- Enzyme N6-(dihydrolipoyl)lysine <=> Enzyme N6-(lipoyl)lysine. Enzyme N6-(dihydrolipoyl)lysine + NAD+ <=> Enzyme N6-(lipoyl)lysine + NADH + H+ (R07618, EC 1.8.1.4). Catalysed by dihydrolipoyl dehydrogenase: lpdA (DT065_01450), lpdA (DT065_05455), DT065_14140.
- Pyridoxal <=> Pyridoxal phosphate. ATP + Pyridoxal <=> ADP + Pyridoxal phosphate (R00174, EC 2.7.1.35). Catalysed by pyridoxine kinase: DT065_06080.
- L-Methionine => S-Adenosyl-L-methionine. Orthophosphate + Diphosphate + S-Adenosyl-L-methionine <=> ATP + L-Methionine + H2O (R00177, EC 2.5.1.6). Catalysed by S-adenosylmethionine synthetase: DT065_08495.
- Nicotinate => Nicotinate D-ribonucleotide. Nicotinate D-ribonucleotide + Diphosphate + ADP + Orthophosphate <=> Nicotinate + 5-Phospho-alpha-D-ribose 1-diphosphate + ATP + H2O + H+ (R01724, EC 6.3.4.21). Catalysed by nicotinate phosphoribosyltransferase: DT065_08145.
- Pyridoxine <=> Pyridoxine phosphate. ATP + Pyridoxine <=> ADP + Pyridoxine phosphate (R01909, EC 2.7.1.35). Catalysed by pyridoxine kinase: DT065_06080.
- L-Cysteine => [Enzyme]-S-sulfanylcysteine. [Enzyme]-cysteine + L-Cysteine <=> [Enzyme]-S-sulfanylcysteine + L-Alanine (R07460, EC 2.8.1.7). Catalysed by cysteine desulfurase: DT065_08005, DT065_13505, DT065_18510.
- Octanoic acid => [Lipoyl-carrier protein E2]-N6-octanoyl-L-lysine. ATP + Octanoic acid + Lipoyl-carrier protein E2 <=> [Lipoyl-carrier protein E2]-N6-octanoyl-L-lysine + AMP + Diphosphate (R12429, EC 6.3.1.20). Catalysed by lipoate---protein ligase: DT065_17555.
- 7,8-Dihydrobiopterin => Tetrahydrobiopterin. Tetrahydrobiopterin + NADP+ <=> 7,8-Dihydrobiopterin + NADPH + H+ (R11765, EC 1.5.1.3). Catalysed by dihydrofolate reductase: DT065_09070.
- THF-polyglutamate <=> THF-polyglutamate. ATP + THF-polyglutamate(n) + L-Glutamate <=> ADP + Orthophosphate + THF-polyglutamate(n+1) (R04241, EC 6.3.2.17). Catalysed by dihydrofolate synthase / folylpolyglutamate synthase: DT065_06965.

Name of this pathway: Biosynthesis of cofactors - Salicibibacter kimchii
KEGG pathway rue01240
Class: Pathway map

Modules complete in this genome:
- Adenine ribonucleotide biosynthesis, IMP => ADP,ATP (M00049)
- Pyrimidine ribonucleotide biosynthesis, UMP => UDP/UTP,CDP/CTP (M00052)
- C1-unit interconversion, prokaryotes (M00140)
- Pantothenate biosynthesis, valine/L-aspartate => pantothenate (M00119)
- Coenzyme A biosynthesis, pantothenate => CoA (M00120)
- Biotin biosynthesis, pimeloyl-ACP/CoA => biotin (M00123)
- Lipoic acid biosynthesis, animals and bacteria, octanoyl-ACP => dihydrolipoyl-H => dihydrolipoyl-E2 (M00883)
- Molybdenum cofactor biosynthesis, GTP => molybdenum cofactor (M00880)
- Heme biosynthesis, bacteria, glutamyl-tRNA => coproporphyrin III => heme (M00926)
- Pyridoxal phosphate biosynthesis, R5P + glyceraldehyde-3P + glutamine => pyridoxal-P (M00916)
